KBase model GCF_000145615.1: Transport, Inner Membrane
Organism: Thermoanaerobacterium thermosaccharolyticum DSM 571
29 reactions and 59 genes.
The model file names no subsystems; reactions are grouped by the subsystem or pathway that their identifiers have in BiGG, VMH, KEGG or MetaCyc, so a group may be only a fragment of its pathway.

reaction | equation | compartment | EC | gene rule | PMID
D-galactose transport via ABC system | H2O [cytosol] + ATP [cytosol] + Galactose [extracellular space] -> ADP [cytosol] + Phosphate [cytosol] + H+ [cytosol] + Galactose [cytosol] | several | - | mglC and TTHE_RS11845 and TTHE_RS11840 | -
D-xylose transport via ABC system | H2O [cytosol] + ATP [cytosol] + Xylose [extracellular space] -> ADP [cytosol] + Phosphate [cytosol] + H+ [cytosol] + Xylose [cytosol] | several | - | TTHE_RS12370 and TTHE_RS11790 and xylF and TTHE_RS11795 and TTHE_RS11800 | -
D-xylose transport in via proton symport | H+ [extracellular space] + Xylose [extracellular space] <-> H+ [cytosol] + Xylose [cytosol] | several | - | TTHE_RS03490 | -
Cob(1)alamin transport via ABC system | H2O [cytosol] + ATP [cytosol] + Cbl [extracellular space] -> ADP [cytosol] + Phosphate [cytosol] + H+ [cytosol] + Cbl [cytosol] | several | 3.6.3.33 | TTHE_RS11315 | -
Lysine/Cadaverine antiporter | L-Lysine [extracellular space] + H+ [extracellular space] + Cadaverine [cytosol] <-> L-Lysine [cytosol] + H+ [cytosol] + Cadaverine [extracellular space] | several | - | TTHE_RS03575 | -
D-glucosamine transport via PEP:Pyr PTS | Phosphoenolpyruvate [cytosol] + GLUM [extracellular space] <-> Pyruvate [cytosol] + D-Glucosamine phosphate [cytosol] | several | - | ptsP | -
D-fructose transport via PEP:Pyr PTS | Phosphoenolpyruvate [cytosol] + D-Fructose [extracellular space] <-> Pyruvate [cytosol] + D-fructose-1-phosphate [cytosol] | several | - | TTHE_RS12660 and TTHE_RS12665 and ptsP | -
mannitol transport via PEP:Pyr PTS | Phosphoenolpyruvate [cytosol] + D-Mannitol [extracellular space] <-> Pyruvate [cytosol] + D-mannitol-1-phosphate [cytosol] | several | - | ptsP | -
maltose transport via PEP:Pyr PTS | Phosphoenolpyruvate [cytosol] + Maltose [extracellular space] <-> Pyruvate [cytosol] + maltose-6-phosphate [cytosol] | several | - | ptsP | -
sucrose transport via PEP:Pyr PTS | Phosphoenolpyruvate [cytosol] + Sucrose [extracellular space] <-> Pyruvate [cytosol] + 6-Phosphosucrose [cytosol] | several | - | ptsP | -
Galactitol transport via PEP:Pyr PTS | Phosphoenolpyruvate [cytosol] + Dulcose [extracellular space] <-> Pyruvate [cytosol] + Galactitol 1-phosphate [cytosol] | several | - | TTHE_RS09475 and TTHE_RS09485 and ptsP and TTHE_RS09480 | -
N-Acetyl-D-glucosamine transport via PEP:Pyr PTS | Phosphoenolpyruvate [cytosol] + N-Acetyl-D-glucosamine [extracellular space] <-> Pyruvate [cytosol] + N-Acetyl-D-glucosamine 6-phosphate [cytosol] | several | - | ptsP | -
arbutin transport via PEP:Pyr PTS | Phosphoenolpyruvate [cytosol] + Ursin [extracellular space] <-> Pyruvate [cytosol] + Arbutin-6P [cytosol] | several | - | TTHE_RS03210 and ptsP | -
D-sorbitol transport via PEP:Pyr PTS | Phosphoenolpyruvate [cytosol] + Sorbitol [extracellular space] <-> Pyruvate [cytosol] + Sorbitol 6-phosphate [cytosol] | several | - | ptsP | -
D-mannose transport via PEP:Pyr PTS | Phosphoenolpyruvate [cytosol] + D-Mannose [extracellular space] <-> Pyruvate [cytosol] + D-mannose-6-phosphate [cytosol] | several | - | (TTHE_RS08585 and manZ and TTHE_RS12280) or (TTHE_RS09075 and TTHE_RS08590 and TTHE_RS09085 and TTHE_RS09080 and ptsP and TTHE_RS12290 and TTHE_RS08600) | -
D-glucose transport via PEP:Pyr PTS | D-Glucose [extracellular space] + Phosphoenolpyruvate [cytosol] <-> Pyruvate [cytosol] + D-glucose-6-phosphate [cytosol] | several | - | TTHE_RS11695 or (TTHE_RS11695 and ptsP) | -
trehalose transport via PEP:Pyr PTS | Phosphoenolpyruvate [cytosol] + TRHL [extracellular space] <-> Pyruvate [cytosol] + Trehalose 6-phosphate [cytosol] | several | - | ptsP | -
nonpolar-amino-acid-transporting ATPase | H2O [cytosol] + ATP [cytosol] + L-Leucine [extracellular space] -> ADP [cytosol] + Phosphate [cytosol] + H+ [cytosol] + L-Leucine [cytosol] | several | 3.6.3.22 | TTHE_RS10640 or TTHE_RS10620 or TTHE_RS10630 or TTHE_RS10635 or TTHE_RS10625 | -
nonpolar-amino-acid-transporting ATPase | H2O [cytosol] + ATP [cytosol] + L-Methionine [extracellular space] -> ADP [cytosol] + Phosphate [cytosol] + L-Methionine [cytosol] + H+ [cytosol] | several | 3.6.3.22 | TTHE_RS10470 and TTHE_RS10475 | -
D-methionine transport via ABC system | H2O [cytosol] + ATP [cytosol] + D-Methionine [extracellular space] -> ADP [cytosol] + Phosphate [cytosol] + H+ [cytosol] + D-Methionine [cytosol] | several | 7.4.2.j | TTHE_RS10470 and TTHE_RS10475 | -
L-arabinose transport via ABC system | H2O [cytosol] + ATP [cytosol] + L-Arabinose [extracellular space] -> ADP [cytosol] + Phosphate [cytosol] + H+ [cytosol] + L-Arabinose [cytosol] | several | - | (TTHE_RS05210 and TTHE_RS05215 and TTHE_RS03780 and TTHE_RS09555 and TTHE_RS03770 and TTHE_RS03775 and TTHE_RS09560) or TTHE_RS03105 | -
ATP phosphohydrolase (disaccharide-importing) | H2O [cytosol] + ATP [cytosol] + Amylotriose [extracellular space] -> ADP [cytosol] + Phosphate [cytosol] + H+ [cytosol] + Amylotriose [cytosol] | several | 3.6.3.18 | TTHE_RS13150 and TTHE_RS13160 and TTHE_RS13155 and TTHE_RS03785 and TTHE_RS03795 and TTHE_RS03790 | -
Maltose-ABC transport | H2O [cytosol] + ATP [cytosol] + Maltose [extracellular space] -> ADP [cytosol] + Phosphate [cytosol] + H+ [cytosol] + Maltose [cytosol] | several | 3.6.3.18, 3.6.3.19, 3.A.1.1.- | (TTHE_RS05210 and TTHE_RS05215 and TTHE_RS03780 and TTHE_RS09555 and TTHE_RS03770 and TTHE_RS03775 and TTHE_RS09560) or TTHE_RS03105 or (TTHE_RS13150 and TTHE_RS13160 and TTHE_RS13155 and TTHE_RS03795 and TTHE_RS03785 and TTHE_RS03790) | -
manganese transport in via proton symport | Mn2+ [extracellular space] + H+ [extracellular space] -> Mn2+ [cytosol] + H+ [cytosol] | several | 2.A.55.-.- | TTHE_RS13470 and TTHE_RS10715 and TTHE_RS03675 and TTHE_RS01255 | -
monosaccharide-transporting ATPase | H2O [cytosol] + ATP [cytosol] + D-Ribose [extracellular space] -> ADP [cytosol] + Phosphate [cytosol] + H+ [cytosol] + D-Ribose [cytosol] | several | 3.6.3.17 | rbsD and TTHE_RS11785 and rbsB and TTHE_RS08535 and TTHE_RS08540 and TTHE_RS12365 | -
maltohexaose transport via ABC system | H2O [cytosol] + ATP [cytosol] + Maltohexaose [extracellular space] -> ADP [cytosol] + Phosphate [cytosol] + H+ [cytosol] + Maltohexaose [cytosol] | several | - | (TTHE_RS03790 and TTHE_RS13155) or (TTHE_RS13150 and TTHE_RS03795) or (TTHE_RS03785 and TTHE_RS13160) | -
nonpolar-amino-acid-transporting ATPase | H2O [cytosol] + ATP [cytosol] + L-Isoleucine [extracellular space] -> ADP [cytosol] + Phosphate [cytosol] + H+ [cytosol] + L-Isoleucine [cytosol] | several | 3.6.3.22 | TTHE_RS10640 or TTHE_RS10620 or TTHE_RS10630 or TTHE_RS10635 or TTHE_RS10625 | -
nonpolar-amino-acid-transporting ATPase | H2O [cytosol] + ATP [cytosol] + L-Valine [extracellular space] -> ADP [cytosol] + Phosphate [cytosol] + H+ [cytosol] + L-Valine [cytosol] | several | 3.6.3.22 | TTHE_RS10640 or TTHE_RS10620 or TTHE_RS10630 or TTHE_RS10635 or TTHE_RS10625 | -
D-Glucose-ABC transport | H2O [cytosol] + ATP [cytosol] + D-Glucose [extracellular space] -> ADP [cytosol] + Phosphate [cytosol] + D-Glucose [cytosol] + H+ [cytosol] | several | 7.5.2.- | (TTHE_RS05210 and TTHE_RS05215 and TTHE_RS03780 and TTHE_RS09555 and TTHE_RS03770 and TTHE_RS03775 and TTHE_RS09560) or TTHE_RS03105 | -

Genes: mglC, TTHE_RS11845, TTHE_RS11840, TTHE_RS12370, TTHE_RS11790, xylF, TTHE_RS11795, TTHE_RS11800, TTHE_RS11315, TTHE_RS03575, ptsP, TTHE_RS12660, TTHE_RS12665, TTHE_RS10640, TTHE_RS10620, TTHE_RS10630, TTHE_RS10635, TTHE_RS10625, TTHE_RS10470, TTHE_RS10475, TTHE_RS09475, TTHE_RS09485, TTHE_RS09480, TTHE_RS03490, TTHE_RS03210, TTHE_RS05210, TTHE_RS05215, TTHE_RS03780, TTHE_RS09555, TTHE_RS03770, TTHE_RS03775, TTHE_RS09560, TTHE_RS03105, TTHE_RS13150, TTHE_RS13160, TTHE_RS13155, TTHE_RS03785, TTHE_RS03795, TTHE_RS03790, TTHE_RS08585, manZ, TTHE_RS12280, TTHE_RS09075, TTHE_RS08590, TTHE_RS09085, TTHE_RS09080, TTHE_RS12290, TTHE_RS08600, TTHE_RS13470, TTHE_RS10715, TTHE_RS03675, TTHE_RS01255, TTHE_RS11695, rbsD, TTHE_RS11785, rbsB, TTHE_RS08535, TTHE_RS08540, TTHE_RS12365